draft (movingpictures83/Conquests): Transport
Organism: an organism or community that the file does not name
21 reactions.
The model file names no subsystems; reactions are grouped by the subsystem or pathway that their identifiers have in BiGG, VMH, KEGG or MetaCyc, so a group may be only a fragment of its pathway.

reaction | equation | compartment | EC | gene rule | PMID
metacyc:PHOSPHORIBULOKINASE-RXN_c | metacyc:RIBULOSE-5P_c [chloroplast] + metacyc:ATP [cell] <=> metacyc:PROTON [cell] + metacyc:D-RIBULOSE-15-P2_c [chloroplast] + metacyc:ADP [cell] | several | - | - | -
metacyc:PHOSGLYPHOS-RXN_c | metacyc:ATP [cell] + metacyc:G3P_c [chloroplast] <=> metacyc:ADP [cell] + metacyc:DPG_c [chloroplast] | several | - | - | -
metacyc:1.2.1.13-RXN_c | metacyc:PROTON [cell] + metacyc:DPG_c [chloroplast] + metacyc:NADPH_c [chloroplast] => metacyc:Pi [cell] + metacyc:NADP_c [chloroplast] + metacyc:GAP_c [chloroplast] | several | - | - | -
RME302_ext | <=> metacyc:Pi_ext [extracellular] + metacyc:Pi [cell] | several | - | - | -
RME16_c | metacyc:GAP_c [chloroplast] <=> metacyc:GAP [cell] | several | - | - | -
metacyc:CYTOCHROME-C-OXIDASE-RXN_ext | 4 metacyc:Cytochromes-C-Reduced [cell] + metacyc:OXYGEN-MOLECULE [cell] + 8 metacyc:PROTON [cell] => 4 metacyc:Cytochromes-C-Oxidized [cell] + 4 metacyc:PROTON_ext [extracellular] + 2 metacyc:WATER [cell] | several | - | - | -
metacyc:SEDOHEPTULOSE-BISPHOSPHATASE-RXN_c | metacyc:WATER [cell] + metacyc:D-SEDOHEPTULOSE-1-7-P2_c [chloroplast] => metacyc:D-SEDOHEPTULOSE-7-P_c [chloroplast] + metacyc:Pi [cell] | several | - | - | -
metacyc:RIBULOSE-BISPHOSPHATE-CARBOXYLASE-RXN_c | 2 metacyc:G3P_c [chloroplast] + 2 metacyc:PROTON [cell] <=> metacyc:D-RIBULOSE-15-P2_c [chloroplast] + metacyc:WATER [cell] + metacyc:CARBON-DIOXIDE [cell] | several | - | - | -
RME299_ext | <=> metacyc:CARBON-DIOXIDE_ext [extracellular] + metacyc:CARBON-DIOXIDE [cell] | several | - | - | -
metacyc:F16BDEPHOS-RXN_c | metacyc:WATER [cell] + metacyc:FRUCTOSE-16-DIPHOSPHATE_c [chloroplast] => metacyc:Pi [cell] + metacyc:FRUCTOSE-6P_c [chloroplast] | several | - | - | -
metacyc:6PFRUCTPHOS-RXN_c | metacyc:ATP [cell] + metacyc:FRUCTOSE-6P_c [chloroplast] => metacyc:PROTON [cell] + metacyc:ADP [cell] + metacyc:FRUCTOSE-16-DIPHOSPHATE_c [chloroplast] | several | - | - | -
metacyc:NADH-DEHYDROG-A-RXN_ext | metacyc:Ubiquinones [cell] + 5 metacyc:PROTON [cell] + metacyc:NADH [cell] <=> metacyc:Ubiquinols [cell] + metacyc:NAD [cell] + 4 metacyc:PROTON_ext [extracellular] | several | - | - | -
metacyc:1.10.2.2-RXN_ext | metacyc:Ubiquinols [cell] + 2 metacyc:Cytochromes-C-Oxidized [cell] <=> metacyc:Ubiquinones [cell] + 2 metacyc:Cytochromes-C-Reduced [cell] + 2 metacyc:PROTON_ext [extracellular] | several | - | - | -
RME307_ext | <=> metacyc:PROTON_ext [extracellular] + metacyc:PROTON [cell] | several | - | - | -
RME301_ext | <=> metacyc:WATER_ext [extracellular] + metacyc:WATER [cell] | several | - | - | -
RME306_ext | => metacyc:Light_ext [extracellular] + metacyc:Light [cell] | several | - | - | -
RME300_ext | <=> metacyc:OXYGEN-MOLECULE_ext [extracellular] + metacyc:OXYGEN-MOLECULE [cell] | several | - | - | -
RME303_ext | <=> metacyc:SULFATE_ext [extracellular] + metacyc:SULFATE [cell] | several | - | - | -
RME304_ext | <=> metacyc:NITRATE_ext [extracellular] + metacyc:NITRATE [cell] | several | - | - | -
RME305_ext | <=> metacyc:MG+2_ext [extracellular] + metacyc:MG+2 [cell] | several | - | - | -
RME308_ext | metacyc:Biomass-Compositions [cell] + metacyc:Biomass-Compositions_ext [extracellular] => | several | - | - | -